diterpene phytoalexins precursors biosynthesis in an organism or community that the file does not name
Subsystem of metaCyc (sthiele/pyasp), a genome-scale metabolic model of an organism or community that the file does not name. It holds 7 reactions.
The model file names no subsystems; reactions are grouped by the subsystem or pathway that their identifiers have in BiGG, VMH, KEGG or MetaCyc, so a group may be only a fragment of its pathway.

- ent-copalyl diphosphate: C20H33O7P2 <=> ent-cassa-12,15-diene: C20H32 + diphosphate: HO7P2 in the CCO-CYTOSOL. OsDTC1, no gene assigned.
- 9alpha-copalyl diphosphate: C20H33O7P2 <=> stemar-13-ene: C20H32 + diphosphate: HO7P2 in the CCO-CYTOSOL. 9alpha-Copalyl-diphosphate diphosphate-lyase (stemar-13-ene-forming), no gene assigned.
- 9alpha-copalyl diphosphate: C20H33O7P2 <=> (-)-9beta-pimara-7,15-diene: C20H32 + diphosphate: HO7P2 in the CCO-CYTOSOL. 9alpha-Copalyl-diphosphate diphosphate-lyase (9beta-pimara-7,15-diene-forming), no gene assigned.
- ent-copalyl diphosphate: C20H33O7P2 <=> ent-sandaracopimaradiene: C20H32 + diphosphate: HO7P2 in the CCO-CYTOSOL. Copalyl-diphosphate diphosphate-lyase (cyclizing), no gene assigned.
- ent-copalyl diphosphate: C20H33O7P2 <=> ent-pimara-8(14),15-diene: C20H32 + diphosphate: HO7P2 in the CCO-CYTOSOL. OsKS5, no gene assigned.
- 9alpha-copalyl diphosphate: C20H33O7P2 <=> stemod-13(17)-ene: C20H32 + diphosphate: HO7P2 in the CCO-CYTOSOL. 9alpha-Copalyl-diphosphate diphosphate-lyase [stemod-13(17)-ene-forming], no gene assigned.
- all-trans-geranyl-geranyl diphosphate: C20H33O7P2 <=> 9alpha-copalyl diphosphate: C20H33O7P2 in the CCO-CYTOSOL. rxn04185, no gene assigned.